One subsystem of 1950481.0 (lanl/friendlyNets), a genome-scale metabolic model of Bacteroidales bacterium UBA3300: 10 reactions and 15 genes.
The model file names no subsystems; reactions are grouped by the subsystem or pathway that their identifiers have in BiGG, VMH, KEGG or MetaCyc, so a group may be only a fragment of its pathway.

1. ATP:D-ribose 5-phosphotransferase, EC 2.7.1.15
   ATP + D-Ribose => ADP + H+ + ribose-5-phosphate  (cytosol)
   Genes: MDA3822277.1 or MDA3821414.1 or MDA3822548.1

2. Sedoheptulose-7-phosphate:D-glyceraldehyde-3-phosphate glycolaldehyde transferase, EC 2.2.1.1
   Glyceraldehyde3-phosphate + Sedoheptulose7-phosphate <=> ribose-5-phosphate + D-Xylulose5-phosphate  (cytosol)
   Genes: MDA3821252.1 or MDA3823165.1 or MDA3824085.1

3. D-Ribulose-5-phosphate 3-epimerase, EC 5.1.3.1
   D-Ribulose5-phosphate <=> D-Xylulose5-phosphate  (cytosol)
   Genes: MDA3821562.1

4. D-Xylulose 5-phosphate D-glyceraldehyde-3-phosphate-lyase (adding phosphate; acetyl-phosphate-forming), EC 4.1.2.22, 4.1.2.9
   Phosphate + D-Xylulose5-phosphate => H2O + Glyceraldehyde3-phosphate + Acetylphosphate  (cytosol)
   Genes: MDA3823457.1

5. 2-dehydro-3-deoxy-D-gluconate-6-phosphate D-glyceraldehyde-3-phosphate-lyase, EC 4.1.2.-, 4.1.2.14
   2-Keto-3-deoxy-6-phosphogluconate <=> Pyruvate + Glyceraldehyde3-phosphate  (cytosol)
   Genes: MDA3822013.1

6. sedoheptulose-7-phosphate:D-glyceraldehyde-3-phosphate glyceronetransferase, EC 2.2.1.2
   Glyceraldehyde3-phosphate + Sedoheptulose7-phosphate <=> D-fructose-6-phosphate + D-Erythrose4-phosphate  (cytosol)
   Genes: MDA3824284.1 or MDA3822174.1

7. ATP:2-dehydro-3-deoxy-D-gluconate 6-phosphotransferase, EC 2.7.1.178, 2.7.1.45
   ATP + 2-keto-3-deoxygluconate => ADP + H+ + 2-Keto-3-deoxy-6-phosphogluconate  (cytosol)
   Genes: MDA3823051.1

8. 6-Phospho-D-glucono-1,5-lactone lactonohydrolase, EC 3.1.1.31
   6-phospho-D-glucono-1-5-lactone + H2O => 6-Phospho-D-gluconate + H+  (cytosol)
   Genes: MDA3822135.1 or MDA3822102.1

9. Deoxyribokinase, EC 2.7.1.15
   deoxyribose-5-phosphate + ADP + H+ <=> ATP + Thyminose  (cytosol)
   Genes: MDA3822277.1 or MDA3821414.1 or MDA3822548.1

10. D-Glucono-1,5-lactone lactonohydrolase, EC 3.1.1.17
   Gluconolactone + H2O => H+ + GLCN  (cytosol)
   Genes: MDA3822321.1

Subsystem: Pentose phosphate pathway